A KEGG organism pathway
Organism: Campylobacter jejuni subsp. jejuni 00-2425 (Prokaryotes > Bacteria > Campylobacterota > Campylobacter)
The steps and any description are KEGG's general ones. This genome's genes are matched to them by orthology.

Reactions
* Phenylpyruvate <=> L-Phenylalanine. L-Phenylalanine + 2-Oxoglutarate <=> Phenylpyruvate + L-Glutamate (R00694, EC 2.6.1.1, 2.6.1.9). Catalysed by aspartate aminotransferase: N135_00807; histidinol-phosphate aminotransferase: N135_00363, N135_01529.

Compounds on the reference map, across all species
Pyruvate; Acetyl-CoA; Succinate; L-Phenylalanine; L-Tyrosine; Acetaldehyde; Succinyl-CoA; Fumarate; Phenylpyruvate; trans-Cinnamate; Benzoyl-CoA; Phenylacetyl-CoA; 2-Hydroxy-2,4-pentadienoate; Phenylacetaldehyde; 4-Hydroxyphenylacetate; 3-(2-Hydroxyphenyl)propanoate; trans-2-Hydroxycinnamate; alpha-Oxo-benzeneacetic acid; 3-Oxoadipyl-CoA; D-Phenylalanine; 2-Phenylacetamide; 2-Hydroxy-3-phenylpropenoate; N-Acetyl-L-phenylalanine; 4-Hydroxy-2-oxopentanoate; 3-(2,3-Dihydroxyphenyl)propanoate; Phenylacetylglutamine; 2-Hydroxy-6-oxonona-2,4-diene-1,9-dioate; Phenethylamine; 3-Hydroxyphenylacetate; Phenylacetylglycine; Phenyllactate; Phenylpropanoate; 2-Hydroxyphenylacetate; Phenylethyl alcohol; 2,6-Dihydroxyphenylacetate; Phenylacetic acid; 3-(3-Hydroxyphenyl)propanoic acid; cis-3-(Carboxy-ethyl)-3,5-cyclo-hexadiene-1,2-diol; trans-3-Hydroxycinnamate; cis-3-(3-Carboxyethenyl)-3,5-cyclohexadiene-1,2-diol; trans-2,3-Dihydroxycinnamate; 2-Hydroxy-6-ketononatrienedioate; 5-Carboxy-2-pentenoyl-CoA; (3S)-3-Hydroxyadipyl-CoA; Phenylglyoxylyl-CoA; 3-Oxo-5,6-dehydrosuberyl-CoA; 3-Oxo-5,6-dehydrosuberyl-CoA semialdehyde; 2-Oxepin-2(3H)-ylideneacetyl-CoA; 2-(1,2-Epoxy-1,2-dihydrophenyl)acetyl-CoA

This pathway is Phenylalanine metabolism - Campylobacter jejuni subsp. jejuni 00-2425.
KEGG pathway cjei00360
Class: Metabolism > Amino acid metabolism

Related pathways
* Glycolysis / Gluconeogenesis; Citrate cycle (TCA cycle); Tyrosine metabolism; Phenylalanine, tyrosine and tryptophan biosynthesis
